Pathway: Carbon metabolism - Flavobacterium agricola
KEGG pathway fag01200
Organism: Flavobacterium agricola (Prokaryotes > Bacteria > Bacteroidota > Flavobacterium)
Derived from the reference map by orthology, which does not show that the pathway is active here.
Only part of this genome's gene assignments is listed here.
Class: Pathway map

Carbon metabolism is the most basic aspect of life. This map presents an overall view of central carbon metabolism, where the number of carbons is shown for each compound denoted by a circle, excluding a cofactor (CoA, CoM, THF, or THMPT) that is replaced by an asterisk. The map contains carbon utilization pathways of glycolysis (map00010), pentose phosphate pathway (map00030), and citrate cycle (map00020), and six known carbon fixation pathways (map00710 and map00720) as well as some pathways of methane metabolism (map00680). The six carbon fixation pathways are: (1) reductive pentose phosphate cycle (Calvin cycle) in plants and cyanobacteria that perform oxygenic photosynthesis, (2) reductive citrate cycle in photosynthetic green sulfur bacteria and some chemolithoautotrophs, (3) 3-hydroxypropionate bi-cycle in photosynthetic green nonsulfur bacteria, two variants of 4-hydroxybutyrate pathways in Crenarchaeota called (4) hydroxypropionate-hydroxybutyrate cycle and (5) dicarboxylate-hydroxybutyrate cycle, and (6) reductive acetyl-CoA pathway in methanogenic bacteria.

Citrate cycle, second carbon oxidation, 2-oxoglutarate => oxaloacetate (module M00011, complete in this genome):
Step 1: 2-Oxoglutarate + Enzyme N6-(lipoyl)lysine => [Dihydrolipoyllysine-residue succinyltransferase] S-succinyldihydrolipoyllysine. 2-Oxoglutarate + Thiamin diphosphate <=> 3-Carboxy-1-hydroxypropyl-ThPP + CO2 (R00621, EC 1.2.4.2). Catalysed by 2-oxoglutarate dehydrogenase E1 component: K5I29_12465. Then: 3-Carboxy-1-hydroxypropyl-ThPP + Enzyme N6-(lipoyl)lysine <=> [Dihydrolipoyllysine-residue succinyltransferase] S-succinyldihydrolipoyllysine + Thiamin diphosphate (R03316, EC 1.2.4.2). Catalysed by 2-oxoglutarate dehydrogenase E1 component: K5I29_12465. Alternatively: 2-Oxoglutarate + Enzyme N6-(lipoyl)lysine <=> [Dihydrolipoyllysine-residue succinyltransferase] S-succinyldihydrolipoyllysine + CO2 (R01700, EC 1.2.4.2). Catalysed by 2-oxoglutarate dehydrogenase E1 component: K5I29_12465.
Step 2: [Dihydrolipoyllysine-residue succinyltransferase] S-succinyldihydrolipoyllysine => Succinyl-CoA + Enzyme N6-(dihydrolipoyl)lysine. Succinyl-CoA + Enzyme N6-(dihydrolipoyl)lysine <=> CoA + [Dihydrolipoyllysine-residue succinyltransferase] S-succinyldihydrolipoyllysine (R02570, EC 2.3.1.61). Catalysed by 2-oxoglutarate dehydrogenase E2 component (dihydrolipoamide succinyltransferase): K5I29_07500, odhB (K5I29_12470).
Step 3: Enzyme N6-(dihydrolipoyl)lysine => Enzyme N6-(lipoyl)lysine. Enzyme N6-(dihydrolipoyl)lysine + NAD+ <=> Enzyme N6-(lipoyl)lysine + NADH + H+ (R07618, EC 1.8.1.4). Catalysed by dihydrolipoyl dehydrogenase: lpdA (K5I29_02090), lpdA (K5I29_02805).
Step 4: Succinyl-CoA <=> Succinate. ATP + Succinate + CoA <=> ADP + Orthophosphate + Succinyl-CoA (R00405, EC 6.2.1.5). Catalysed by succinyl-CoA synthetase alpha subunit: sucD (K5I29_03675); succinyl-CoA synthetase beta subunit: sucC (K5I29_05680). Alternatively: Succinyl-CoA + Acetate <=> Acetyl-CoA + Succinate (R10343, EC 2.8.3.18). Catalysed by succinyl-CoA:acetate CoA-transferase: K5I29_03920.
Step 5: Succinate <=> Fumarate. Quinone + Succinate <=> Hydroquinone + Fumarate (R02164, EC 1.3.5.1). Catalysed by succinate dehydrogenase flavoprotein subunit: K5I29_10115, K5I29_11475; succinate dehydrogenase iron-sulfur subunit: K5I29_10110, K5I29_11470; succinate dehydrogenase cytochrome b subunit: K5I29_10120, K5I29_11480.
Step 6: Fumarate <=> (S)-Malate. (S)-Malate <=> Fumarate + H2O (R01082, EC 4.2.1.2). Catalysed by fumarate hydratase, class I: K5I29_10580.
Step 7: (S)-Malate => Oxaloacetate. (S)-Malate + NAD+ <=> Oxaloacetate + NADH + H+ (R00342, EC 1.1.1.37). Catalysed by malate dehydrogenase: K5I29_09940. Alternatively: (S)-Malate + Quinone <=> Oxaloacetate + Hydroquinone (R00361, EC 1.1.5.4). Catalysed by malate dehydrogenase (quinone): K5I29_07085.

Pentose phosphate pathway, non-oxidative phase, fructose-6P => ribose-5P (module M00007, complete in this genome):
Step 1: D-Fructose 6-phosphate + D-Glyceraldehyde 3-phosphate <=> D-Erythrose 4-phosphate + D-Xylulose 5-phosphate (R01067, EC 2.2.1.1). Catalysed by transketolase: K5I29_07830, K5I29_07835.
Step 2: D-Erythrose 4-phosphate + D-Fructose 6-phosphate <=> Sedoheptulose 7-phosphate + D-Glyceraldehyde 3-phosphate. Sedoheptulose 7-phosphate + D-Glyceraldehyde 3-phosphate <=> D-Erythrose 4-phosphate + D-Fructose 6-phosphate (R08575, EC 2.2.1.2). Catalysed by transaldolase: fsa (K5I29_04645).
Step 3: Sedoheptulose 7-phosphate + D-Glyceraldehyde 3-phosphate <=> D-Ribose 5-phosphate + D-Xylulose 5-phosphate (R01641, EC 2.2.1.1). Catalysed by transketolase: K5I29_07830, K5I29_07835.
Step 4: D-Xylulose 5-phosphate <=> D-Ribulose 5-phosphate. D-Ribulose 5-phosphate <=> D-Xylulose 5-phosphate (R01529, EC 5.1.3.1). Catalysed by ribulose-phosphate 3-epimerase: rpe (K5I29_08855).
Step 5: D-Ribulose 5-phosphate <=> D-Ribose 5-phosphate. D-Ribose 5-phosphate <=> D-Ribulose 5-phosphate (R01056, EC 5.3.1.6). Catalysed by ribose 5-phosphate isomerase B: rpiB (K5I29_10455).

Glycine cleavage system (module M00621, complete in this genome):
Step 1: Glycine + Lipoylprotein <=> [Protein]-S8-aminomethyldihydrolipoyllysine + CO2 (R03425, EC 1.4.4.2). Catalysed by glycine cleavage system P protein (glycine dehydrogenase): gcvP (K5I29_01520).
Step 2: [Protein]-S8-aminomethyldihydrolipoyllysine + Tetrahydrofolate <=> Dihydrolipoylprotein + 5,10-Methylenetetrahydrofolate + Ammonia (R04125, EC 2.1.2.10). Catalysed by glycine cleavage system T protein (aminomethyltransferase): gcvT (K5I29_04990).
Step 3: Dihydrolipoylprotein => Lipoylprotein. Dihydrolipoylprotein + NAD+ <=> Lipoylprotein + NADH + H+ (R03815, EC 1.8.1.4). Catalysed by dihydrolipoyl dehydrogenase: lpdA.
Step 4: From the substrate of step 2: Glycine + Tetrahydrofolate => Ammonia + 5,10-Methylenetetrahydrofolate. Glycine + Tetrahydrofolate + NAD+ <=> 5,10-Methylenetetrahydrofolate + Ammonia + CO2 + NADH + H+ (R01221, EC 1.4.1.27). Catalysed by glycine cleavage system P protein (glycine dehydrogenase): gcvP; dihydrolipoyl dehydrogenase: lpdA; glycine cleavage system T protein (aminomethyltransferase): gcvT; glycine cleavage system H protein: gcvH (K5I29_09580).

Reductive pentose phosphate cycle (Calvin cycle) (module M00165, partly present):
Step 1: CO2 + D-Ribulose 1,5-bisphosphate => 3-Phospho-D-glycerate. Reaction R00024.
Step 2: 3-Phospho-D-glycerate <=> 3-Phospho-D-glyceroyl phosphate. Reaction R01512.
Step 3: 3-Phospho-D-glyceroyl phosphate <=> D-Glyceraldehyde 3-phosphate. D-Glyceraldehyde 3-phosphate + Orthophosphate + NAD+ <=> 3-Phospho-D-glyceroyl phosphate + NADH + H+ (R01061, EC 1.2.1.12). Catalysed by glyceraldehyde 3-phosphate dehydrogenase (phosphorylating): K5I29_00260, gap (K5I29_01630), gap (K5I29_03825).
Step 4: D-Glyceraldehyde 3-phosphate <=> Glycerone phosphate (R01015, EC 5.3.1.1). Catalysed by triosephosphate isomerase (TIM): tpiA (K5I29_04600).
Step 5: D-Glyceraldehyde 3-phosphate + Glycerone phosphate <=> D-Fructose 1,6-bisphosphate. D-Fructose 1,6-bisphosphate <=> Glycerone phosphate + D-Glyceraldehyde 3-phosphate (R01068, EC 4.1.2.13). Catalysed by fructose-bisphosphate aldolase, class II: fbaA (K5I29_13050).
Step 6: D-Fructose 1,6-bisphosphate => D-Fructose 6-phosphate. D-Fructose 1,6-bisphosphate + H2O <=> D-Fructose 6-phosphate + Orthophosphate (R00762, EC 3.1.3.11). Catalysed by fructose-1,6-bisphosphatase I: fbp (K5I29_12095).
Step 7: D-Fructose 6-phosphate + D-Glyceraldehyde 3-phosphate <=> D-Erythrose 4-phosphate + D-Xylulose 5-phosphate. Reaction R01067 (K5I29_07830, K5I29_07835), as in step 1 of module M00007.
Step 8: D-Erythrose 4-phosphate + Glycerone phosphate => Sedoheptulose 1,7-bisphosphate. Sedoheptulose 1,7-bisphosphate <=> Glycerone phosphate + D-Erythrose 4-phosphate (R01829, EC 4.1.2.13). Catalysed by fructose-bisphosphate aldolase, class II: fbaA.
Step 9: From the product of step 7: D-Erythrose 4-phosphate + D-Fructose 6-phosphate <=> Sedoheptulose 7-phosphate + D-Glyceraldehyde 3-phosphate. Reaction R08575 (fsa), as in step 2 of module M00007.
Step 10: From the product of step 8: Sedoheptulose 1,7-bisphosphate => Sedoheptulose 7-phosphate. Reaction R01845.
Step 11: Sedoheptulose 7-phosphate + D-Glyceraldehyde 3-phosphate <=> D-Ribose 5-phosphate + D-Xylulose 5-phosphate. Reaction R01641 (K5I29_07830, K5I29_07835), as in step 3 of module M00007.
Step 12: D-Ribose 5-phosphate <=> D-Ribulose 5-phosphate. Reaction R01056 (rpiB), as in step 5 of module M00007.
Step 13: From the product of step 11: D-Xylulose 5-phosphate <=> D-Ribulose 5-phosphate. Reaction R01529 (rpe), as in step 4 of module M00007.
Step 14: D-Ribulose 5-phosphate => D-Ribulose 1,5-bisphosphate. Reaction R01523.

Glycolysis (Embden-Meyerhof pathway), glucose => pyruvate (module M00001, partly present):
Step 1: alpha-D-Glucose => alpha-D-Glucose 6-phosphate. Reaction R01786 or R02189 or R09085.
Step 2: alpha-D-Glucose 6-phosphate <=> D-Fructose 6-phosphate (R13199, EC 5.3.1.9). Catalysed by glucose-6-phosphate isomerase: pgi (K5I29_11815).
Step 3: D-Fructose 6-phosphate => D-Fructose 1,6-bisphosphate. ATP + D-Fructose 6-phosphate <=> ADP + D-Fructose 1,6-bisphosphate (R00756, EC 2.7.1.11). Catalysed by 6-phosphofructokinase 1: pfkA (K5I29_03820).
Step 4: D-Fructose 1,6-bisphosphate <=> Glycerone phosphate + D-Glyceraldehyde 3-phosphate. Reaction R01068 (fbaA), as in step 5 of module M00165.
Step 5: Glycerone phosphate <=> D-Glyceraldehyde 3-phosphate. Reaction R01015 (tpiA), as in step 4 of module M00165.
Step 6: D-Glyceraldehyde 3-phosphate <=> 3-Phospho-D-glyceroyl phosphate. Reaction R01061 (K5I29_00260, gap), as in step 3 of module M00165.
Step 7: 3-Phospho-D-glyceroyl phosphate <=> 3-Phospho-D-glycerate. Reaction R01512.
Step 8: 3-Phospho-D-glycerate <=> 2-Phospho-D-glycerate. 2-Phospho-D-glycerate <=> 3-Phospho-D-glycerate (R01518, EC 5.4.2.12). Catalysed by 2,3-bisphosphoglycerate-independent phosphoglycerate mutase: gpmI (K5I29_09070).
Step 9: 2-Phospho-D-glycerate <=> Phosphoenolpyruvate. 2-Phospho-D-glycerate <=> Phosphoenolpyruvate + H2O (R00658, EC 4.2.1.11). Catalysed by enolase 1/2/3: eno (K5I29_00210).
Step 10: Phosphoenolpyruvate => Pyruvate. ATP + Pyruvate <=> ADP + Phosphoenolpyruvate (R00200, EC 2.7.1.40). Catalysed by pyruvate kinase: pyk (K5I29_10235).

Citrate cycle (TCA cycle, Krebs cycle) (module M00009, partly present):
Step 1: Acetyl-CoA + Oxaloacetate <=> Citrate. Citrate + CoA <=> Acetyl-CoA + H2O + Oxaloacetate (R00351, EC 2.3.3.1). Catalysed by citrate synthase: K5I29_08225.
Step 2: Citrate => Isocitrate. Citrate <=> cis-Aconitate + H2O (R01325, EC 4.2.1.3). Catalysed by aconitate hydratase 2 / 2-methylisocitrate dehydratase: K5I29_00235. Then: Isocitrate <=> cis-Aconitate + H2O (R01900, EC 4.2.1.3). Catalysed by aconitate hydratase 2 / 2-methylisocitrate dehydratase: K5I29_00235. Alternatively: Citrate <=> Isocitrate (R01324, EC 4.2.1.3). Catalysed by aconitate hydratase 2 / 2-methylisocitrate dehydratase: K5I29_00235.
Step 3: Isocitrate => 2-Oxoglutarate. Reaction R01899 then R00268 or R00267 or R00709.
Step 4: 2-Oxoglutarate + Enzyme N6-(lipoyl)lysine => [Dihydrolipoyllysine-residue succinyltransferase] S-succinyldihydrolipoyllysine. Reaction R00621 (K5I29_12465), as in step 1 of module M00011. Then: Reaction R03316 (K5I29_12465), as in step 1 of module M00011. Alternatively: Reaction R01700 (K5I29_12465), as in step 1 of module M00011.
Step 5: [Dihydrolipoyllysine-residue succinyltransferase] S-succinyldihydrolipoyllysine => Succinyl-CoA + Enzyme N6-(dihydrolipoyl)lysine. Reaction R02570 (K5I29_07500, odhB), as in step 2 of module M00011.
Step 6: Enzyme N6-(dihydrolipoyl)lysine => Enzyme N6-(lipoyl)lysine. Reaction R07618 (lpdA), as in step 3 of module M00011.
Step 7: Succinyl-CoA <=> Succinate. Reaction R00405 (sucD, sucC), as in step 4 of module M00011. Alternatively: Reaction R10343 (K5I29_03920), as in step 4 of module M00011.
Step 8: Succinate <=> Fumarate. Reaction R02164 (K5I29_10115, K5I29_11475, K5I29_10110, K5I29_11470, K5I29_10120, K5I29_11480), as in step 5 of module M00011.
Step 9: Fumarate <=> (S)-Malate. Reaction R01082 (K5I29_10580), as in step 6 of module M00011.
Step 10: (S)-Malate => Oxaloacetate. Reaction R00342 (K5I29_09940), as in step 7 of module M00011. Alternatively: Reaction R00361 (K5I29_07085), as in step 7 of module M00011.

Propanoyl-CoA metabolism, propanoyl-CoA => succinyl-CoA (module M00741, partly present):
Step 1: Propanoyl-CoA => (S)-Methylmalonyl-CoA. ATP + Propanoyl-CoA + HCO3- <=> ADP + Orthophosphate + (S)-Methylmalonyl-CoA (R01859, EC 6.4.1.3). Catalysed by propionyl-CoA carboxylase beta subunit: K5I29_07750.
Step 2: (S)-Methylmalonyl-CoA => (R)-Methylmalonyl-CoA. (R)-Methylmalonyl-CoA <=> (S)-Methylmalonyl-CoA (R02765, EC 5.1.99.1). Catalysed by methylmalonyl-CoA/ethylmalonyl-CoA epimerase: mce (K5I29_09985).
Step 3: (R)-Methylmalonyl-CoA <=> Succinyl-CoA (R00833, EC 5.4.99.2). Catalysed by methylmalonyl-CoA mutase: K5I29_06950, scpA (K5I29_06955).

Serine biosynthesis, glycerate-3P => serine (module M00020, partly present):
Step 1: 3-Phospho-D-glycerate => 3-Phosphonooxypyruvate. 3-Phospho-D-glycerate + NAD+ <=> 3-Phosphonooxypyruvate + NADH + H+ (R01513, EC 1.1.1.95). Catalysed by D-3-phosphoglycerate dehydrogenase / 2-oxoglutarate reductase: K5I29_04945, K5I29_08080, K5I29_11930.
Step 2: 3-Phosphonooxypyruvate => O-Phospho-L-serine. O-Phospho-L-serine + 2-Oxoglutarate <=> 3-Phosphonooxypyruvate + L-Glutamate (R04173, EC 2.6.1.52). Catalysed by phosphoserine aminotransferase: serC (K5I29_04940).
Step 3: O-Phospho-L-serine => L-Serine. Reaction R00582.

Further reactions:
- Acetyl-CoA => Malonyl-CoA. ATP + Acetyl-CoA + HCO3- <=> ADP + Orthophosphate + Malonyl-CoA (R00742, EC 6.4.1.2). Catalysed by acetyl-CoA carboxylase, biotin carboxylase subunit: K5I29_07745, accC (K5I29_12170); acetyl-CoA carboxylase carboxyl transferase subunit alpha: K5I29_07775; acetyl-CoA carboxylase carboxyl transferase subunit beta: accD (K5I29_13045); acetyl-CoA carboxylase biotin carboxyl carrier protein: accB (K5I29_12165).
- Crotonoyl-CoA <=> (S)-3-Hydroxybutanoyl-CoA. (S)-3-Hydroxybutanoyl-CoA <=> Crotonoyl-CoA + H2O (R03026, EC 4.2.1.150). Catalysed by short-chain-enoyl-CoA hydratase: K5I29_10480.
- (S)-3-Hydroxybutanoyl-CoA <=> Acetoacetyl-CoA. (S)-3-Hydroxybutanoyl-CoA + NAD+ <=> Acetoacetyl-CoA + NADH + H+ (R01975, EC 1.1.1.35). Catalysed by 3-hydroxyacyl-CoA dehydrogenase: K5I29_03755.
- Acetoacetyl-CoA <=> Acetyl-CoA. 2 Acetyl-CoA <=> CoA + Acetoacetyl-CoA (R00238, EC 2.3.1.9). Catalysed by acetyl-CoA C-acetyltransferase: K5I29_03865.
- (2S)-Ethylmalonyl-CoA <=> (2R)-Ethylmalonyl-CoA (R09979, EC 5.1.99.1). Catalysed by methylmalonyl-CoA/ethylmalonyl-CoA epimerase: mce.
- Hydrogen peroxide => Oxygen. 2 Hydrogen peroxide <=> Oxygen + 2 H2O (R00009, EC 1.11.1.6). Catalysed by catalase: K5I29_00935, K5I29_06765.
- Glycine => L-Serine. 5,10-Methylenetetrahydrofolate + Glycine + H2O <=> Tetrahydrofolate + L-Serine (R00945, EC 2.1.2.1). Catalysed by glycine hydroxymethyltransferase: K5I29_06785.
- Acetate => Acetyl-CoA. ATP + Acetate + CoA <=> AMP + Diphosphate + Acetyl-CoA (R00235, EC 6.2.1.1). Catalysed by acetyl-CoA synthetase: acs (K5I29_03955).
- Formate + Tetrahydrofolate => 10-Formyltetrahydrofolate. Tetrahydrofolate + Formate + ATP <=> ADP + Orthophosphate + 10-Formyltetrahydrofolate (R00943, EC 6.3.4.3). Catalysed by formate--tetrahydrofolate ligase: K5I29_08100.
- 10-Formyltetrahydrofolate => 5,10-Methenyltetrahydrofolate. 5,10-Methenyltetrahydrofolate + H2O <=> 10-Formyltetrahydrofolate + H+ (R01655, EC 3.5.4.9). Catalysed by methylenetetrahydrofolate dehydrogenase (NADP+) / methenyltetrahydrofolate cyclohydrolase: K5I29_13280.
- 5,10-Methenyltetrahydrofolate => 5,10-Methylenetetrahydrofolate. 5,10-Methylenetetrahydrofolate + NADP+ <=> 5,10-Methenyltetrahydrofolate + NADPH (R01220, EC 1.5.1.5). Catalysed by methylenetetrahydrofolate dehydrogenase (NADP+) / methenyltetrahydrofolate cyclohydrolase: K5I29_13280.
- 5,10-Methylenetetrahydrofolate => 5-Methyltetrahydrofolate. 5-Methyltetrahydrofolate + NAD+ <=> 5,10-Methylenetetrahydrofolate + NADH + H+ (R07168, EC 1.5.1.54). Catalysed by methylenetetrahydrofolate reductase (NADH): metF (K5I29_13180).
- Oxaloacetate => Phosphoenolpyruvate. ATP + Oxaloacetate <=> ADP + Phosphoenolpyruvate + CO2 (R00341, EC 4.1.1.49). Catalysed by phosphoenolpyruvate carboxykinase (ATP): pckA (K5I29_12620).
- (S)-Malate <=> Pyruvate + CO2. (S)-Malate + NADP+ <=> Pyruvate + CO2 + NADPH + H+ (R00216, EC 1.1.1.40). Catalysed by malate dehydrogenase (oxaloacetate-decarboxylating)(NADP+): K5I29_09595.
- L-Serine => O-Acetyl-L-serine. L-Serine + Acetyl-CoA <=> O-Acetyl-L-serine + CoA (R00586, EC 2.3.1.30). Catalysed by serine O-acetyltransferase: K5I29_01025.
- D-Ribose 5-phosphate <=> 5-Phospho-alpha-D-ribose 1-diphosphate. ATP + D-Ribose 5-phosphate <=> AMP + 5-Phospho-alpha-D-ribose 1-diphosphate (R01049, EC 2.7.6.1). Catalysed by ribose-phosphate pyrophosphokinase: K5I29_12025.
- (Z)-But-2-ene-1,2,3-tricarboxylate <=> (2S,3R)-3-Hydroxybutane-1,2,3-tricarboxylate. (2S,3R)-3-Hydroxybutane-1,2,3-tricarboxylate <=> (Z)-But-2-ene-1,2,3-tricarboxylate + H2O (R04425, EC 4.2.1.99). Catalysed by aconitate hydratase 2 / 2-methylisocitrate dehydratase: K5I29_00235.
- Pyruvate => Acetyl-CoA. Pyruvate + CoA + NAD+ <=> Acetyl-CoA + CO2 + NADH + H+ (R00209, EC 1.2.1.104). Catalysed by pyruvate dehydrogenase E1 component subunit alpha: pdhA (K5I29_00545); pyruvate dehydrogenase E1 component subunit beta: K5I29_13105; dihydrolipoyl dehydrogenase: lpdA; pyruvate dehydrogenase E2 component (dihydrolipoyllysine-residue acetyltransferase): K5I29_00550.
- Crotonoyl-CoA => Butanoyl-CoA. Butanoyl-CoA + NAD+ <=> Crotonoyl-CoA + NADH + H+ (R01171, EC 1.3.1.44). Catalysed by enoyl-[acyl-carrier protein] reductase / trans-2-enoyl-CoA reductase (NAD+): K5I29_04850.
- (S)-3-Hydroxybutanoyl-CoA <=> Acetoacetyl-CoA. (S)-3-Hydroxybutanoyl-CoA + NADP+ <=> Acetoacetyl-CoA + NADPH + H+ (R01976, EC 1.1.1.157). Catalysed by 3-hydroxybutyryl-CoA dehydrogenase: K5I29_02790, K5I29_06365.
- 2-Oxoglutarate => Succinyl-CoA. 2-Oxoglutarate + CoA + NAD+ <=> Succinyl-CoA + CO2 + NADH + H+ (R08549, EC 1.2.1.105). Catalysed by 2-oxoglutarate dehydrogenase E1 component: K5I29_12465; dihydrolipoyl dehydrogenase: lpdA; 2-oxoglutarate dehydrogenase E2 component (dihydrolipoamide succinyltransferase): K5I29_07500, odhB.
- alpha-D-Glucose 6-phosphate <=> beta-D-Fructose 6-phosphate (R02740, EC 5.3.1.9). Catalysed by glucose-6-phosphate isomerase: pgi.
- L-Serine => Ammonia + Pyruvate. L-Serine <=> Pyruvate + Ammonia (R00220, EC 4.3.1.17). Catalysed by L-serine dehydratase: K5I29_05480.

Modules complete in this genome:
- Citrate cycle, second carbon oxidation, 2-oxoglutarate => oxaloacetate (M00011)
- PRPP biosynthesis, ribose-5P => PRPP (M00005)
- Pentose phosphate pathway, non-oxidative phase, fructose-6P => ribose-5P (M00007)
- Glycine cleavage system (M00621)
- Pyruvate oxidation, pyruvate => acetyl-CoA (M00307)
